Ether lipid metabolism in Homo sapiens
Subsystem of ecModel (SysBioChalmers/EnzymeConstrained_humanModels), a genome-scale metabolic model of Homo sapiens. It holds 95 reactions and 48 genes.

- 2 H+ + 2 NADPH + palmitoyl-CoA -> pmet_HMR_0703 in the peroxisome. (arm), encoded by FAR2 or FAR1.
- 1.292e-06 prot_Q96K12 [extracellular] + pmet_HMR_0703 [peroxisome] -> CoA [peroxisome] + hexadecanol [peroxisome] + 2 NADP+ [peroxisome]. (No1), encoded by FAR2.
- 1-palmitoyl-dihydroxyacetone-phosphate [peroxisome] + hexadecanol [peroxisome] + 0.08813 prot_O15228 [extracellular] -> GO3P [peroxisome] + H+ [peroxisome] + palmitate [peroxisome]. (No1), encoded by GNPAT.
- 1.292e-06 prot_Q8WVX9 [extracellular] + pmet_HMR_0703 [peroxisome] -> CoA [peroxisome] + hexadecanol [peroxisome] + 2 NADP+ [peroxisome]. (No2), encoded by FAR1.
- DHAP [peroxisome] + palmitoyl-CoA [peroxisome] + 0.08813 prot_O15228 [extracellular] -> 1-palmitoyl-dihydroxyacetone-phosphate [peroxisome] + CoA [peroxisome]. (No1), encoded by GNPAT.
- GO3P [cytosol] + H+ [cytosol] + NADPH [cytosol] + 0.08813 prot_O15228 [extracellular] -> 1-hexadecylglycerol-3-phosphate [cytosol] + NADP+ [cytosol]. (No1), encoded by GNPAT.
- 2-acyl-1-alkyl-sn-glycero-3-phosphate + H2O -> pmet_HMR_7598 in the cytosol. (arm), encoded by PLPP1 or LPIN2 or PLPPR2 or PLPPR4 or PLPPR3 or LPIN3 or LPIN1 or PLPP2 or PLPP5 or PLPP3 or PLPP4.
- 7.8468e-07 prot_O14494 [extracellular] + pmet_HMR_7598 [cytosol] -> 1-alkyl-2-acylglycerol [cytosol] + Pi [cytosol]. (No1), encoded by PLPP1.
- 1-alkyl-2-acylglycerol + CDP-choline -> pmet_HMR_7600 in the cytosol. (arm), encoded by CHPT1 or CEPT1.
- 0.99562 prot_Q8WUD6 [extracellular] + pmet_HMR_7600 [cytosol] -> 1-radyl-2-acyl-sn-glycero-3-phosphocholine [cytosol] + CMP [cytosol] + H+ [cytosol]. (No1), encoded by CHPT1.
- 1-radyl-2-acyl-sn-glycero-3-phosphocholine + H2O -> pmet_HMR_7615 in the cytosol. (arm), encoded by PLA2G10 or PLA2G3 or PLA2G4C or PLA2G4A or PLA2G2D or PLA2G12A or PLA2G5 or PLA2G12B or PLA2G2F or PLA2G4D or PLB1 or PLA2G4F or JMJD7-PLA2G4B or PLA2G1B or PLAAT3 or PLA2G6 or PLA2G2C or PLA2G4E or PLA2G2A or PLA2G2E or PLA2G4B.
- 1.3275e-08 prot_O15496 [extracellular] + pmet_HMR_7615 [cytosol] -> 1-organyl-2-lyso-sn-glycero-3-phosphocholine [cytosol] + H+ [cytosol] + fatty acid pool [cytosol]. (No1), encoded by PLA2G10.
- 1-organyl-2-lyso-sn-glycero-3-phosphocholine + acyl-CoA pool -> pmet_HMR_7614 in the cytosol. (arm), encoded by LPCAT2 or LPCAT3 or LPCAT1 or LPCAT4.
- 0.00038389 prot_Q7L5N7 [extracellular] + pmet_HMR_7614 [cytosol] -> 1-radyl-2-acyl-sn-glycero-3-phosphocholine [cytosol] + CoA [cytosol]. (No1), encoded by LPCAT2.
- 0.00038389 prot_Q6P1A2 [extracellular] + pmet_HMR_7614 [cytosol] -> 1-radyl-2-acyl-sn-glycero-3-phosphocholine [cytosol] + CoA [cytosol]. (No2), encoded by LPCAT3.
- 0.00038389 prot_Q8NF37 [extracellular] + pmet_HMR_7614 [cytosol] -> 1-radyl-2-acyl-sn-glycero-3-phosphocholine [cytosol] + CoA [cytosol]. (No3), encoded by LPCAT1.
- 0.00038389 prot_Q643R3 [extracellular] + pmet_HMR_7614 [cytosol] -> 1-radyl-2-acyl-sn-glycero-3-phosphocholine [cytosol] + CoA [cytosol]. (No4), encoded by LPCAT4.
- 1.3275e-08 prot_Q9NZ20 [extracellular] + pmet_HMR_7615 [cytosol] -> 1-organyl-2-lyso-sn-glycero-3-phosphocholine [cytosol] + H+ [cytosol] + fatty acid pool [cytosol]. (No2), encoded by PLA2G3.
- 1.3275e-08 prot_Q9UP65 [extracellular] + pmet_HMR_7615 [cytosol] -> 1-organyl-2-lyso-sn-glycero-3-phosphocholine [cytosol] + H+ [cytosol] + fatty acid pool [cytosol]. (No3), encoded by PLA2G4C.
- 1.3275e-08 prot_P47712 [extracellular] + pmet_HMR_7615 [cytosol] -> 1-organyl-2-lyso-sn-glycero-3-phosphocholine [cytosol] + H+ [cytosol] + fatty acid pool [cytosol]. (No4), encoded by PLA2G4A.
- 1.3275e-08 prot_Q9UNK4 [extracellular] + pmet_HMR_7615 [cytosol] -> 1-organyl-2-lyso-sn-glycero-3-phosphocholine [cytosol] + H+ [cytosol] + fatty acid pool [cytosol]. (No5), encoded by PLA2G2D.
- 1.3275e-08 prot_Q9BZM1 [extracellular] + pmet_HMR_7615 [cytosol] -> 1-organyl-2-lyso-sn-glycero-3-phosphocholine [cytosol] + H+ [cytosol] + fatty acid pool [cytosol]. (No6), encoded by PLA2G12A.
- 1.3275e-08 prot_P39877 [extracellular] + pmet_HMR_7615 [cytosol] -> 1-organyl-2-lyso-sn-glycero-3-phosphocholine [cytosol] + H+ [cytosol] + fatty acid pool [cytosol]. (No7), encoded by PLA2G5.
- 0.00025253 prot_Q9BX93 [extracellular] + pmet_HMR_7615 [cytosol] -> 1-organyl-2-lyso-sn-glycero-3-phosphocholine [cytosol] + H+ [cytosol] + fatty acid pool [cytosol]. (No8), encoded by PLA2G12B.
- 1.3275e-08 prot_Q9BZM2 [extracellular] + pmet_HMR_7615 [cytosol] -> 1-organyl-2-lyso-sn-glycero-3-phosphocholine [cytosol] + H+ [cytosol] + fatty acid pool [cytosol]. (No9), encoded by PLA2G2F.
- 1.3275e-08 prot_Q86XP0 [extracellular] + pmet_HMR_7615 [cytosol] -> 1-organyl-2-lyso-sn-glycero-3-phosphocholine [cytosol] + H+ [cytosol] + fatty acid pool [cytosol]. (No10), encoded by PLA2G4D.
- 1.3275e-08 prot_Q6P1J6 [extracellular] + pmet_HMR_7615 [cytosol] -> 1-organyl-2-lyso-sn-glycero-3-phosphocholine [cytosol] + H+ [cytosol] + fatty acid pool [cytosol]. (No11), encoded by PLB1.
- 1.3275e-08 prot_Q68DD2 [extracellular] + pmet_HMR_7615 [cytosol] -> 1-organyl-2-lyso-sn-glycero-3-phosphocholine [cytosol] + H+ [cytosol] + fatty acid pool [cytosol]. (No12), encoded by PLA2G4F.
- 1.3275e-08 prot_P04054 [extracellular] + pmet_HMR_7615 [cytosol] -> 1-organyl-2-lyso-sn-glycero-3-phosphocholine [cytosol] + H+ [cytosol] + fatty acid pool [cytosol]. (No13), encoded by PLA2G1B.
- 0.00025253 prot_P53816 [extracellular] + pmet_HMR_7615 [cytosol] -> 1-organyl-2-lyso-sn-glycero-3-phosphocholine [cytosol] + H+ [cytosol] + fatty acid pool [cytosol]. (No14), encoded by PLAAT3.
- 1.3275e-08 prot_O60733 [extracellular] + pmet_HMR_7615 [cytosol] -> 1-organyl-2-lyso-sn-glycero-3-phosphocholine [cytosol] + H+ [cytosol] + fatty acid pool [cytosol]. (No15), encoded by PLA2G6.
- 0.00025253 prot_Q5R387 [extracellular] + pmet_HMR_7615 [cytosol] -> 1-organyl-2-lyso-sn-glycero-3-phosphocholine [cytosol] + H+ [cytosol] + fatty acid pool [cytosol]. (No16), encoded by PLA2G2C.
- 1.3275e-08 prot_Q3MJ16 [extracellular] + pmet_HMR_7615 [cytosol] -> 1-organyl-2-lyso-sn-glycero-3-phosphocholine [cytosol] + H+ [cytosol] + fatty acid pool [cytosol]. (No17), encoded by PLA2G4E.
- 1.3275e-08 prot_P14555 [extracellular] + pmet_HMR_7615 [cytosol] -> 1-organyl-2-lyso-sn-glycero-3-phosphocholine [cytosol] + H+ [cytosol] + fatty acid pool [cytosol]. (No18), encoded by PLA2G2A.
- 1.3275e-08 prot_Q9NZK7 [extracellular] + pmet_HMR_7615 [cytosol] -> 1-organyl-2-lyso-sn-glycero-3-phosphocholine [cytosol] + H+ [cytosol] + fatty acid pool [cytosol]. (No19), encoded by PLA2G2E.
- 1.3275e-08 prot_P0C869 [extracellular] + pmet_HMR_7615 [cytosol] -> 1-organyl-2-lyso-sn-glycero-3-phosphocholine [cytosol] + H+ [cytosol] + fatty acid pool [cytosol]. (No20), encoded by PLA2G4B.
- 0.0046975 prot_Q9Y6K0 [extracellular] + pmet_HMR_7600 [cytosol] -> 1-radyl-2-acyl-sn-glycero-3-phosphocholine [cytosol] + CMP [cytosol] + H+ [cytosol]. (No2), encoded by CEPT1.
- 7.8468e-07 prot_Q92539 [extracellular] + pmet_HMR_7598 [cytosol] -> 1-alkyl-2-acylglycerol [cytosol] + Pi [cytosol]. (No2), encoded by LPIN2.
- 7.8468e-07 prot_Q96GM1 [extracellular] + pmet_HMR_7598 [cytosol] -> 1-alkyl-2-acylglycerol [cytosol] + Pi [cytosol]. (No3), encoded by PLPPR2.
- 7.8468e-07 prot_Q7Z2D5 [extracellular] + pmet_HMR_7598 [cytosol] -> 1-alkyl-2-acylglycerol [cytosol] + Pi [cytosol]. (No4), encoded by PLPPR4.
- 7.8468e-07 prot_Q6T4P5 [extracellular] + pmet_HMR_7598 [cytosol] -> 1-alkyl-2-acylglycerol [cytosol] + Pi [cytosol]. (No5), encoded by PLPPR3.
- 7.8468e-07 prot_Q9BQK8 [extracellular] + pmet_HMR_7598 [cytosol] -> 1-alkyl-2-acylglycerol [cytosol] + Pi [cytosol]. (No6), encoded by LPIN3.
- 7.8468e-07 prot_Q14693 [extracellular] + pmet_HMR_7598 [cytosol] -> 1-alkyl-2-acylglycerol [cytosol] + Pi [cytosol]. (No7), encoded by LPIN1.
- 7.8468e-07 prot_O43688 [extracellular] + pmet_HMR_7598 [cytosol] -> 1-alkyl-2-acylglycerol [cytosol] + Pi [cytosol]. (No8), encoded by PLPP2.
- 7.8468e-07 prot_Q8NEB5 [extracellular] + pmet_HMR_7598 [cytosol] -> 1-alkyl-2-acylglycerol [cytosol] + Pi [cytosol]. (No9), encoded by PLPP5.
- 7.8468e-07 prot_O14495 [extracellular] + pmet_HMR_7598 [cytosol] -> 1-alkyl-2-acylglycerol [cytosol] + Pi [cytosol]. (No10), encoded by PLPP3.
- 7.8468e-07 prot_Q5VZY2 [extracellular] + pmet_HMR_7598 [cytosol] -> 1-alkyl-2-acylglycerol [cytosol] + Pi [cytosol]. (No11), encoded by PLPP4.
- 2 H+ + 2 NADPH + acyl-CoA pool -> pmet_HMR_10061 in the peroxisome. fatty acyl-CoA reduction (arm), encoded by FAR2 or FAR1.
- 1.292e-06 prot_Q96K12 [extracellular] + pmet_HMR_10061 [peroxisome] -> CoA [peroxisome] + 2 NADP+ [peroxisome] + Hydroxy Alkyl Chain [peroxisome]. fatty acyl-CoA reduction (No1), encoded by FAR2.
- 1.292e-06 prot_Q8WVX9 [extracellular] + pmet_HMR_10061 [peroxisome] -> CoA [peroxisome] + 2 NADP+ [peroxisome] + Hydroxy Alkyl Chain [peroxisome]. fatty acyl-CoA reduction (No2), encoded by FAR1.
- 1-(1-alkenyl)-sn-glycero-3-phosphoethanolamine + acyl-CoA pool -> pmet_HMR_7602 in the cytosol. (arm), encoded by LPCAT2 or LPCAT3 or LPCAT1 or LPCAT4.
- 0.00038389 prot_Q7L5N7 [extracellular] + pmet_HMR_7602 [cytosol] -> CoA [cytosol] + O-1-alk-1-enyl-2-acyl-sn-glycero-3-phosphoethanolamine [cytosol]. (No1), encoded by LPCAT2.
- H2O + O-1-alk-1-enyl-2-acyl-sn-glycero-3-phosphoethanolamine -> pmet_HMR_7603 in the cytosol. (arm), encoded by PLA2G10 or PLA2G3 or PLA2G4C or PLA2G4A or PLA2G2D or PLA2G12A or PLA2G5 or PLA2G12B or PLA2G2F or PLA2G4D or PLB1 or PLA2G4F or JMJD7-PLA2G4B or PLA2G1B or PLAAT3 or PLA2G6 or PLA2G2C or PLA2G4E or PLA2G2A or PLA2G2E or PLA2G4B.
- 1.3275e-08 prot_O15496 [extracellular] + pmet_HMR_7603 [cytosol] -> 1-(1-alkenyl)-sn-glycero-3-phosphoethanolamine [cytosol] + H+ [cytosol] + fatty acid pool [cytosol]. (No1), encoded by PLA2G10.
- 1-(1-alkenyl)-sn-glycero-3-phosphoethanolamine [cytosol] + H2O [cytosol] + 4.2735e-06 prot_Q6UWR7 [extracellular] -> 1-(1-alkenyl)-sn-glycerol [cytosol] + ethanolamine-phosphate [cytosol] + H+ [cytosol]. (No1), encoded by ENPP6.
- 1-(1-alkenyl)-sn-glycero-3-phosphoethanolamine [cytosol] + H+ [cytosol] + H2O [cytosol] + 6.3131e-08 prot_Q13822 [extracellular] -> 1-(1-alkenyl)-sn-glycero-3-phosphate [cytosol] + ethanolamine [cytosol]. (No1), encoded by ENPP2.
- 1.3275e-08 prot_Q9NZ20 [extracellular] + pmet_HMR_7603 [cytosol] -> 1-(1-alkenyl)-sn-glycero-3-phosphoethanolamine [cytosol] + H+ [cytosol] + fatty acid pool [cytosol]. (No2), encoded by PLA2G3.
- 1.3275e-08 prot_Q9UP65 [extracellular] + pmet_HMR_7603 [cytosol] -> 1-(1-alkenyl)-sn-glycero-3-phosphoethanolamine [cytosol] + H+ [cytosol] + fatty acid pool [cytosol]. (No3), encoded by PLA2G4C.
- 1.3275e-08 prot_P47712 [extracellular] + pmet_HMR_7603 [cytosol] -> 1-(1-alkenyl)-sn-glycero-3-phosphoethanolamine [cytosol] + H+ [cytosol] + fatty acid pool [cytosol]. (No4), encoded by PLA2G4A.
- 1.3275e-08 prot_Q9UNK4 [extracellular] + pmet_HMR_7603 [cytosol] -> 1-(1-alkenyl)-sn-glycero-3-phosphoethanolamine [cytosol] + H+ [cytosol] + fatty acid pool [cytosol]. (No5), encoded by PLA2G2D.
- 1.3275e-08 prot_Q9BZM1 [extracellular] + pmet_HMR_7603 [cytosol] -> 1-(1-alkenyl)-sn-glycero-3-phosphoethanolamine [cytosol] + H+ [cytosol] + fatty acid pool [cytosol]. (No6), encoded by PLA2G12A.
- 1.3275e-08 prot_P39877 [extracellular] + pmet_HMR_7603 [cytosol] -> 1-(1-alkenyl)-sn-glycero-3-phosphoethanolamine [cytosol] + H+ [cytosol] + fatty acid pool [cytosol]. (No7), encoded by PLA2G5.
- 0.00025253 prot_Q9BX93 [extracellular] + pmet_HMR_7603 [cytosol] -> 1-(1-alkenyl)-sn-glycero-3-phosphoethanolamine [cytosol] + H+ [cytosol] + fatty acid pool [cytosol]. (No8), encoded by PLA2G12B.
- 1.3275e-08 prot_Q9BZM2 [extracellular] + pmet_HMR_7603 [cytosol] -> 1-(1-alkenyl)-sn-glycero-3-phosphoethanolamine [cytosol] + H+ [cytosol] + fatty acid pool [cytosol]. (No9), encoded by PLA2G2F.
- 1.3275e-08 prot_Q86XP0 [extracellular] + pmet_HMR_7603 [cytosol] -> 1-(1-alkenyl)-sn-glycero-3-phosphoethanolamine [cytosol] + H+ [cytosol] + fatty acid pool [cytosol]. (No10), encoded by PLA2G4D.
- 1.3275e-08 prot_Q6P1J6 [extracellular] + pmet_HMR_7603 [cytosol] -> 1-(1-alkenyl)-sn-glycero-3-phosphoethanolamine [cytosol] + H+ [cytosol] + fatty acid pool [cytosol]. (No11), encoded by PLB1.
- 1.3275e-08 prot_Q68DD2 [extracellular] + pmet_HMR_7603 [cytosol] -> 1-(1-alkenyl)-sn-glycero-3-phosphoethanolamine [cytosol] + H+ [cytosol] + fatty acid pool [cytosol]. (No12), encoded by PLA2G4F.
- 1.3275e-08 prot_P04054 [extracellular] + pmet_HMR_7603 [cytosol] -> 1-(1-alkenyl)-sn-glycero-3-phosphoethanolamine [cytosol] + H+ [cytosol] + fatty acid pool [cytosol]. (No13), encoded by PLA2G1B.
- 0.00025253 prot_P53816 [extracellular] + pmet_HMR_7603 [cytosol] -> 1-(1-alkenyl)-sn-glycero-3-phosphoethanolamine [cytosol] + H+ [cytosol] + fatty acid pool [cytosol]. (No14), encoded by PLAAT3.
- 1.3275e-08 prot_O60733 [extracellular] + pmet_HMR_7603 [cytosol] -> 1-(1-alkenyl)-sn-glycero-3-phosphoethanolamine [cytosol] + H+ [cytosol] + fatty acid pool [cytosol]. (No15), encoded by PLA2G6.
- 0.00025253 prot_Q5R387 [extracellular] + pmet_HMR_7603 [cytosol] -> 1-(1-alkenyl)-sn-glycero-3-phosphoethanolamine [cytosol] + H+ [cytosol] + fatty acid pool [cytosol]. (No16), encoded by PLA2G2C.
- 1.3275e-08 prot_Q3MJ16 [extracellular] + pmet_HMR_7603 [cytosol] -> 1-(1-alkenyl)-sn-glycero-3-phosphoethanolamine [cytosol] + H+ [cytosol] + fatty acid pool [cytosol]. (No17), encoded by PLA2G4E.
- 1.3275e-08 prot_P14555 [extracellular] + pmet_HMR_7603 [cytosol] -> 1-(1-alkenyl)-sn-glycero-3-phosphoethanolamine [cytosol] + H+ [cytosol] + fatty acid pool [cytosol]. (No18), encoded by PLA2G2A.
- 1.3275e-08 prot_Q9NZK7 [extracellular] + pmet_HMR_7603 [cytosol] -> 1-(1-alkenyl)-sn-glycero-3-phosphoethanolamine [cytosol] + H+ [cytosol] + fatty acid pool [cytosol]. (No19), encoded by PLA2G2E.
- 1.3275e-08 prot_P0C869 [extracellular] + pmet_HMR_7603 [cytosol] -> 1-(1-alkenyl)-sn-glycero-3-phosphoethanolamine [cytosol] + H+ [cytosol] + fatty acid pool [cytosol]. (No20), encoded by PLA2G4B.
- H2O + O-1-alk-1-enyl-2-acyl-sn-glycero-3-phosphoethanolamine -> pmet_HMR_7605 in the cytosol. (arm), encoded by PLD1 or PLD3 or PLD2 or PLD4.
- 0.00029869 prot_Q13393 [extracellular] + pmet_HMR_7605 [cytosol] -> 2-acyl-1-(1-alkenyl)-sn-glycero-3-phosphate [cytosol] + ethanolamine [cytosol] + H+ [cytosol]. (No1), encoded by PLD1.
- 0.00029869 prot_Q8IV08 [extracellular] + pmet_HMR_7605 [cytosol] -> 2-acyl-1-(1-alkenyl)-sn-glycero-3-phosphate [cytosol] + ethanolamine [cytosol] + H+ [cytosol]. (No2), encoded by PLD3.
- 0.00029869 prot_O14939 [extracellular] + pmet_HMR_7605 [cytosol] -> 2-acyl-1-(1-alkenyl)-sn-glycero-3-phosphate [cytosol] + ethanolamine [cytosol] + H+ [cytosol]. (No3), encoded by PLD2.
- 0.00029869 prot_Q96BZ4 [extracellular] + pmet_HMR_7605 [cytosol] -> 2-acyl-1-(1-alkenyl)-sn-glycero-3-phosphate [cytosol] + ethanolamine [cytosol] + H+ [cytosol]. (No4), encoded by PLD4.
- CMP + H+ + O-1-alk-1-enyl-2-acyl-sn-glycero-3-phosphoethanolamine -> pmet_HMR_7604_REV in the cytosol. (reversible) (arm), encoded by CEPT1 or SELENOI.
- 0.0046975 prot_Q9Y6K0 [extracellular] + pmet_HMR_7604_REV [cytosol] -> 1-alkenyl-2-acylglycerol [cytosol] + CDP-ethanolamine [cytosol]. (reversible) (No1), encoded by CEPT1.
- 1-alkenyl-2-acylglycerol + CDP-ethanolamine -> pmet_HMR_7604 in the cytosol. (arm), encoded by CEPT1 or SELENOI.
- 0.0046975 prot_Q9Y6K0 [extracellular] + pmet_HMR_7604 [cytosol] -> CMP [cytosol] + H+ [cytosol] + O-1-alk-1-enyl-2-acyl-sn-glycero-3-phosphoethanolamine [cytosol]. (No1), encoded by CEPT1.
- 0.0046975 prot_Q9C0D9 [extracellular] + pmet_HMR_7604 [cytosol] -> CMP [cytosol] + H+ [cytosol] + O-1-alk-1-enyl-2-acyl-sn-glycero-3-phosphoethanolamine [cytosol]. (No2), encoded by SELENOI.
- 0.0046975 prot_Q9C0D9 [extracellular] + pmet_HMR_7604_REV [cytosol] -> 1-alkenyl-2-acylglycerol [cytosol] + CDP-ethanolamine [cytosol]. (reversible) (No2), encoded by SELENOI.
- 0.00038389 prot_Q6P1A2 [extracellular] + pmet_HMR_7602 [cytosol] -> CoA [cytosol] + O-1-alk-1-enyl-2-acyl-sn-glycero-3-phosphoethanolamine [cytosol]. (No2), encoded by LPCAT3.
- 0.00038389 prot_Q8NF37 [extracellular] + pmet_HMR_7602 [cytosol] -> CoA [cytosol] + O-1-alk-1-enyl-2-acyl-sn-glycero-3-phosphoethanolamine [cytosol]. (No3), encoded by LPCAT1.
- 0.00038389 prot_Q643R3 [extracellular] + pmet_HMR_7602 [cytosol] -> CoA [cytosol] + O-1-alk-1-enyl-2-acyl-sn-glycero-3-phosphoethanolamine [cytosol]. (No4), encoded by LPCAT4.
- 1-alkyl-2-acetyl-sn-glycerol + CDP-choline -> pmet_HMR_7610 in the cytosol. (arm), encoded by CHPT1 or CEPT1.
- 0.99562 prot_Q8WUD6 [extracellular] + pmet_HMR_7610 [cytosol] -> 2-acetyl-1-alkyl-sn-glycero-3-phosphocholine [cytosol] + CMP [cytosol] + H+ [cytosol]. (No1), encoded by CHPT1.
- 2-acetyl-1-alkyl-sn-glycero-3-phosphocholine + CMP + H+ -> pmet_HMR_7610_REV in the cytosol. (reversible) (arm), encoded by CHPT1 or CEPT1.
- 0.99562 prot_Q8WUD6 [extracellular] + pmet_HMR_7610_REV [cytosol] -> 1-alkyl-2-acetyl-sn-glycerol [cytosol] + CDP-choline [cytosol]. (reversible) (No1), encoded by CHPT1.
- 0.0046975 prot_Q9Y6K0 [extracellular] + pmet_HMR_7610_REV [cytosol] -> 1-alkyl-2-acetyl-sn-glycerol [cytosol] + CDP-choline [cytosol]. (reversible) (No2), encoded by CEPT1.
- 0.0046975 prot_Q9Y6K0 [extracellular] + pmet_HMR_7610 [cytosol] -> 2-acetyl-1-alkyl-sn-glycero-3-phosphocholine [cytosol] + CMP [cytosol] + H+ [cytosol]. (No2), encoded by CEPT1.